One subsystem of 1952283.0 (lanl/friendlyNets), a genome-scale metabolic model of Ruminococcaceae bacterium UBA1417: 6 reactions and 10 genes.
The model file names no subsystems; reactions are grouped by the subsystem or pathway that their identifiers have in BiGG, VMH, KEGG or MetaCyc, so a group may be only a fragment of its pathway.

reaction | equation | compartment | EC | gene rule | PMID
(S)-methylmalonyl-CoA carboxy-lyase (propanoyl-CoA-forming) | H+ + D-methylmalonyl-CoA -> CO2 + Propionyl-CoA | cytosol | 4.1.1.41, 4.1.1.94, 7.2.4.3 | MCX7657287.1 | -
glycerone-phosphate phosphate-lyase (methylglyoxal-forming) | Glycerone-phosphate -> 2-Oxopropanal + Phosphate | cytosol | 4.2.3.3 | MCX7658735.1 | -
aldose reductase (methylglyoxal) | NADPH + H+ + 2-Oxopropanal <-> Acetol + NADP | cytosol | 1.1.1.- | MCX7658804.1 or MCX7658827.1 | -
Propionyladenylate:CoA propionyltransferase | Propionyladenylate + CoA -> AMP + H+ + Propionyl-CoA | cytosol | 6.2.1.1, 6.2.1.17 | MCX7658442.1 | -
Propane-1,2-diol:NAD+ oxidoreductase | 1,2-Propanediol + NAD <-> L-Lactaldehyde + NADH + H+ | cytosol | 1.1.1.77 | MCX7658269.1 or MCX7658795.1 | -
Propane-1,3-diol:NAD+ 1-oxidoreductase | Propanal + NADH + H+ <-> Optal + NAD | cytosol | 1.1.1.1, 1.1.1.202 | MCX7658835.1 or MCX7658339.1 or MCX7657777.1 | -

Subsystem: Propanoate metabolism